Aminobenzoate degradation in Serratia liquefaciens ATCC 27592
Subsystem of AGORA2 Serratia liquefaciens ATCC 27592, a genome-scale metabolic model of Serratia liquefaciens ATCC 27592, version 2.01. It holds 3 reactions and 4 genes.

1. 4 hydroxybenzoate carboxy lyase phenol forming (4HBZCL)
   4-hydroxybenzoate + proton <=> Carbon dioxide + Phenol  (cytosol)
   Genes: g.210587.CDS.984 or g.210587.CDS.100

2. 4-Nitrophenyl phosphate phosphohydrolase (4NTPPH2), EC 3.1.3.1, 3.1.3.2, 3.1.3.41
   4-nitrophenyl phosphate(2-) + Water => proton + hydrogenphosphate + 4-Hydroxynitrobenzene, p-Nitrophenol  (cytosol)
   Genes: g.210587.CDS.1267

3. Acylamide aminohydrolase (BZAMAH), EC 3.5.1.4
   Benzamide + Water => benzoate + Ammonium  (cytosol)
   Genes: g.210587.CDS.1375